One subsystem of S38_minglc_871_04-11-2021 (andreas-wagner-uzh/community-assembly-2022), a genome-scale metabolic model of an organism or community that the file does not name: 14 reactions.
The model file names no subsystems; reactions are grouped by the subsystem or pathway that their identifiers have in BiGG, VMH, KEGG or MetaCyc, so a group may be only a fragment of its pathway.

- H2O + O2 + Spermidine → H2O2 + 4-Aminobutanal + 1,3-Propanediamine in the cytosol. Spermidine:(acceptor) oxidoreductase, no gene assigned.
- H2O + L-Arginine ⇌ NH3 + citr-L in the cytosol. L-Arginine iminohydrolase, no gene assigned.
- H2O + acorn → Acetate + Ornithine in the cytosol. N2-Acetyl-L-ornithine amidohydrolase, no gene assigned.
- Acetate + Putrescine → H2O + N-Acetylputrescine in the cytosol. N-Acetylputrescine acetylhydrolase, no gene assigned.
- 2-Oxoglutarate + Ornithine ⇌ L-Glutamate + glu5sa in the cytosol. L-Ornithine:2-oxo-acid aminotransferase, no gene assigned.
- H2O + NAD + glu5sa ⇌ NADH + L-Glutamate + H+ in the cytosol. L-Glutamate 5-semialdehyde:NAD+ oxidoreductase, no gene assigned.
- Ornithine ⇌ NH3 + L-Proline in the cytosol. L-Ornithine ammonia-lyase(cyclizing), no gene assigned.
- NAD + L-Proline ⇌ NADH + H+ + 1pyr5c in the cytosol. L-Proline:NAD+ 5-oxidoreductase, no gene assigned.
- H2O + L-Arginine → Ornithine + urea in the cytosol. L-Arginine amidinohydrolase, no gene assigned.
- NADPH + 2 O2 + H+ + 2 N-(omega)-Hydroxyarginine → 2 H2O + NADP + 2 citr-L + 2 no in the cytosol. N-(omega)-Hydroxyarginine,NADPH:oxygen oxidoreductase(nitric-oxide-forming), no gene assigned.
- H2O + 3-Hydroxy-L-1-pyrroline-5-carboxylate ⇌ L-4-Hydroxyglutamatesemialdehyde in the cytosol. L-1-Pyrroline-3-hydroxy-5-carboxylate spontaneous conversion to L-4-Hydroxyglutamate semialdehyde, mitochondrial, no gene assigned.
- H2O + 1-Pyrroline-2-carboxylate → 2-Oxo-5-aminovalerate in the cytosol. rxn02326, no gene assigned.
- O2 + L-Arginine → H2O + CO2 + 4-Guanidinobutanamide in the cytosol. L-Arginine:oxygen 2-oxidoreductase (decarboxylating), no gene assigned.
- H2O + agm → NH3 + N-Carbamoylputrescine in the cytosol. Agmatine iminohydrolase, no gene assigned.

Subsystem: Arginine and proline metabolism